# Carbon fixation pathways in prokaryotes - Sphingobium sp. YG1
KEGG pathway spyg00720
Organism: Sphingobium sp. YG1 (Prokaryotes > Bacteria > Alphaproteobacteria > Sphingobium)
The steps and any description are KEGG's general ones. This genome's genes are matched to them by orthology.
Class: Metabolism > Energy metabolism

Phosphate acetyltransferase-acetate kinase pathway, acetyl-CoA => acetate (module M00579, complete in this genome)
Step 1: Acetyl-CoA <=> Acetyl phosphate. Acetyl-CoA + Orthophosphate <=> CoA + Acetyl phosphate (R00230, EC 2.3.1.8). Catalysed by phosphate acetyltransferase: YGS_C2P0754.
Step 2: Acetyl phosphate <=> Acetate. ATP + Acetate <=> ADP + Acetyl phosphate (R00315, EC 2.7.2.1). Catalysed by acetate kinase: YGS_C2P0753.

Reductive citrate cycle (Arnon-Buchanan cycle) (module M00173, partly present)
Step 1: Acetyl-CoA => Pyruvate. Reaction R01196 or R10866. No gene is listed for this step.
Step 2: Pyruvate => Phosphoenolpyruvate. ATP + Pyruvate + Orthophosphate <=> AMP + Phosphoenolpyruvate + Diphosphate (R00206, EC 2.7.9.1). Catalysed by pyruvate, orthophosphate dikinase: YGS_C1P1021, YGS_C1P1339.
Step 3: Phosphoenolpyruvate => Oxaloacetate. Orthophosphate + Oxaloacetate <=> H2O + Phosphoenolpyruvate + CO2 (R00345, EC 4.1.1.31). Catalysed by phosphoenolpyruvate carboxylase: YGS_C1P2788.
Step 4: Oxaloacetate => (S)-Malate. (S)-Malate + NAD+ <=> Oxaloacetate + NADH + H+ (R00342, EC 1.1.1.37). Catalysed by malate dehydrogenase: YGS_C1P0316.
Step 5: (S)-Malate <=> Fumarate. (S)-Malate <=> Fumarate + H2O (R01082, EC 4.2.1.2). Catalysed by fumarate hydratase, class I: YGS_C1P2414; fumarate hydratase, class II: YGS_C1P3021.
Step 6: Fumarate <=> Succinate. Quinone + Succinate <=> Hydroquinone + Fumarate (R02164, EC 1.3.5.1). Catalysed by succinate dehydrogenase flavoprotein subunit: YGS_C1P1870; succinate dehydrogenase iron-sulfur subunit: YGS_C1P0313; succinate dehydrogenase cytochrome b subunit: YGS_C1P1872; succinate dehydrogenase membrane anchor subunit: YGS_C1P1871.
Step 7: Succinate => Succinyl-CoA. ATP + Succinate + CoA <=> ADP + Orthophosphate + Succinyl-CoA (R00405, EC 6.2.1.5). Catalysed by succinyl-CoA synthetase alpha subunit: YGS_C1P0318; succinyl-CoA synthetase beta subunit: YGS_C1P1617.
Step 8: Succinyl-CoA => 2-Oxoglutarate. Reaction R01197. No gene is listed for this step.
Step 9: 2-Oxoglutarate => Isocitrate. Isocitrate + NADP+ <=> 2-Oxoglutarate + CO2 + NADPH + H+ (R00267, EC 1.1.1.42). Catalysed by isocitrate dehydrogenase: YGS_C1P1596.
Step 10: Isocitrate => cis-Aconitate. Isocitrate <=> cis-Aconitate + H2O (R01900, EC 4.2.1.3). Catalysed by aconitate hydratase: YGS_C1P1486; aconitate hydratase 2 / 2-methylisocitrate dehydratase: YGS_C1P1487.
Step 11: cis-Aconitate => Citrate. Citrate <=> cis-Aconitate + H2O (R01325, EC 4.2.1.3). Catalysed by aconitate hydratase: YGS_C1P1486; aconitate hydratase 2 / 2-methylisocitrate dehydratase: YGS_C1P1487.
Step 12: Citrate => (3S)-Citryl-CoA. Reaction R01322. No gene is listed for this step.
Step 13: (3S)-Citryl-CoA => Oxaloacetate + Acetyl-CoA. Reaction R00354. No gene is listed for this step.

Further reactions
  Acetyl-CoA => Malonyl-CoA. ATP + Acetyl-CoA + HCO3- <=> ADP + Orthophosphate + Malonyl-CoA (R00742, EC 6.4.1.2). Catalysed by acetyl-CoA carboxylase, biotin carboxylase subunit: YGS_C1P0025, YGS_C1P1347; acetyl-CoA carboxylase carboxyl transferase subunit alpha: YGS_C1P1571; acetyl-CoA carboxylase carboxyl transferase subunit beta: YGS_C1P0687; acetyl-CoA carboxylase biotin carboxyl carrier protein: YGS_C1P0026, YGS_C1P1338, YGS_C1P1348.
  (S)-Methylmalonyl-CoA => (R)-Methylmalonyl-CoA. (R)-Methylmalonyl-CoA <=> (S)-Methylmalonyl-CoA (R02765, EC 5.1.99.1). Catalysed by methylmalonyl-CoA/ethylmalonyl-CoA epimerase: YGS_C1P1094.
  (R)-Methylmalonyl-CoA <=> Succinyl-CoA (R00833, EC 5.4.99.2). Catalysed by methylmalonyl-CoA mutase: YGS_C1P1095.
  Acetoacetyl-CoA => Acetyl-CoA. 2 Acetyl-CoA <=> CoA + Acetoacetyl-CoA (R00238, EC 2.3.1.16, 2.3.1.9). Catalysed by acetyl-CoA C-acetyltransferase: YGS_C1P0426, YGS_C1P1101, YGS_C1P1322, YGS_C2P1011.
  10-Formyltetrahydrofolate => 5,10-Methenyltetrahydrofolate. 5,10-Methenyltetrahydrofolate + H2O <=> 10-Formyltetrahydrofolate + H+ (R01655, EC 3.5.4.9). Catalysed by methylenetetrahydrofolate dehydrogenase (NADP+) / methenyltetrahydrofolate cyclohydrolase: YGS_C1P2002, YGS_C2P1136.
  5,10-Methenyltetrahydrofolate => 5,10-Methylenetetrahydrofolate. 5,10-Methylenetetrahydrofolate + NADP+ <=> 5,10-Methenyltetrahydrofolate + NADPH (R01220, EC 1.5.1.5). Catalysed by methylenetetrahydrofolate dehydrogenase (NADP+) / methenyltetrahydrofolate cyclohydrolase: YGS_C1P2002, YGS_C2P1136.
  5,10-Methylenetetrahydrofolate => 5-Methyltetrahydrofolate. 5-Methyltetrahydrofolate + NAD+ <=> 5,10-Methylenetetrahydrofolate + NADH + H+ (R07168, EC 1.5.1.54). Catalysed by methylenetetrahydrofolate reductase (NADH): YGS_C1P1914, YGS_C2P1134.
  Acetate => Acetyl-CoA. ATP + Acetate + CoA <=> AMP + Diphosphate + Acetyl-CoA (R00235, EC 6.2.1.1). Catalysed by acetyl-CoA synthetase: YGS_C1P2242, YGS_C2P0005.

Modules complete in this genome
  Phosphate acetyltransferase-acetate kinase pathway, acetyl-CoA => acetate (M00579)
